SRR9219895.asm1 (Gibbons-Lab/2021_microbiome_course_data): Pyrimidine catabolism
Organism: an organism or community that the file does not name
6 reactions and 2 genes.
The model file names no subsystems; reactions are grouped by the subsystem or pathway that their identifiers have in BiGG, VMH, KEGG or MetaCyc, so a group may be only a fragment of its pathway.

1. Dihydropyrimidinase (5,6-dihydrouracil), EC 3.5.2.2
   5,6-dihydrouracil + H2O → N-Carbamoyl-beta-alanine + H+  (cytosol)
   Genes: k141_85_35

2. B-ureidopropionase, EC 3.5.1.6
   N-Carbamoyl-beta-alanine + H2O + 2 H+ → Beta-Alanine + CO2 + Ammonium  (cytosol)

3. Dihydropyrimidinase (dihydrothymine), EC 3.5.2.2
   5,6-Dihydrothymine + H2O → 3-Ureidoisobutyrate + H+  (cytosol)
   Genes: k141_85_35

4. Beta-ureidopropionase (D-3-amino-isobutanoate forming)
   3-Ureidoisobutyrate + H2O + 2 H+ → D-3-Amino-isobutanoate + CO2 + Ammonium  (cytosol)

5. Dihydrouracil dehydrogenase (NADP), EC 1.3.1.2
   5,6-dihydrouracil + NADP+ ⇌ H+ + NADPH + Uracil  (cytosol)
   Genes: k141_197_28

6. Dihydrothymin dehydrogenase (NADP), EC 1.3.1.2
   5,6-Dihydrothymine + NADP+ ⇌ H+ + NADPH + Thymine  (cytosol)
   Genes: k141_197_28

Genes: k141_85_35, k141_197_28